One subsystem of Psychrobacter_sp_A1_bc48_testmultiplegenomes (TheMEMOLab/SalmonMicrobialGenomeAtlas_SMGA), a genome-scale metabolic model of an organism or community that the file does not name: 8 reactions and 6 genes.

1. ATP:2-deoxy-5-hydroxymethylcytidine-5-diphosphate phosphotransferase
   2-Deoxy-5-hydroxymethylcytidine-5-diphosphate + ATP <-> 2-Deoxy-5-hydroxymethylcytidine-5-triphosphate + ADP  (cytosol)
   Genes: Psychrobacter_sp._A1_bc48__testmultiplegenomes.RAST.CDS.2525

2. DUTP Diphosphatase, EC 3.6.1.-, 3.6.1.23, 3.6.1.9
   dUTP + H2O -> dUMP + H+ + Diphosphate  (cytosol)
   Genes: Psychrobacter_sp._A1_bc48__testmultiplegenomes.RAST.CDS.939

3. 5-Nucleotidase (dUMP), EC 3.1.3.5, 3.1.3.89
   dUMP + H2O -> Deoxyuridine + phosphate  (cytosol)
   Genes: Psychrobacter_sp._A1_bc48__testmultiplegenomes.RAST.CDS.2511 or Psychrobacter_sp._A1_bc48__testmultiplegenomes.RAST.CDS.2511 or Psychrobacter_sp._A1_bc48__testmultiplegenomes.RAST.CDS.3053 or Psychrobacter_sp._A1_bc48__testmultiplegenomes.RAST.CDS.460

4. 5-Nucleotidase (dCMP), EC 3.1.3.5, 3.1.3.89
   dCMP + H2O -> Deoxycytidine + phosphate  (cytosol)
   Genes: Psychrobacter_sp._A1_bc48__testmultiplegenomes.RAST.CDS.2511 or Psychrobacter_sp._A1_bc48__testmultiplegenomes.RAST.CDS.3053 or Psychrobacter_sp._A1_bc48__testmultiplegenomes.RAST.CDS.460

5. 5-Nucleotidase (CMP), EC 3.1.3.5, 3.1.3.91
   CMP + H2O -> Cytidine + phosphate  (cytosol)
   Genes: Psychrobacter_sp._A1_bc48__testmultiplegenomes.RAST.CDS.460 or Psychrobacter_sp._A1_bc48__testmultiplegenomes.RAST.CDS.3053 or Psychrobacter_sp._A1_bc48__testmultiplegenomes.RAST.CDS.2511

6. 5-Nucleotidase (dTMP), EC 3.1.3.35, 3.1.3.5, 3.1.3.89
   dTMP + H2O -> phosphate + Thymidine  (cytosol)
   Genes: Psychrobacter_sp._A1_bc48__testmultiplegenomes.RAST.CDS.460 or Psychrobacter_sp._A1_bc48__testmultiplegenomes.RAST.CDS.3053 or Psychrobacter_sp._A1_bc48__testmultiplegenomes.RAST.CDS.2511

7. P1,P4-Bis(5-nucleosyl)-tetraphosphate nucleotidohydrolase
   H2O + P1,P4-Bis(5-uridyl) tetraphosphate; UppppU <-> 2 H+ + UMP + UTP  (cytosol)
   Genes: Psychrobacter_sp._A1_bc48__testmultiplegenomes.RAST.CDS.2124

8. 5-Nucleotidase (UMP), EC 3.1.3.5
   H2O + UMP -> phosphate + Uridine  (cytosol)
   Genes: Psychrobacter_sp._A1_bc48__testmultiplegenomes.RAST.CDS.460 or Psychrobacter_sp._A1_bc48__testmultiplegenomes.RAST.CDS.3053 or Psychrobacter_sp._A1_bc48__testmultiplegenomes.RAST.CDS.2511

Subsystem: Pyrimidine catabolism